N-glycan degradation in Bifidobacterium dentium JCVIHMP022
Subsystem of AGORA2 Bifidobacterium dentium JCVIHMP022, a genome-scale metabolic model of Bifidobacterium dentium JCVIHMP022, version 2.01. It holds 6 reactions and 42 genes.

reaction | equation | compartment | EC | gene rule | PMID
alpha-L-fucoside fucohydrolase | alpha-L-Fucoside + H2O <=> L-fucose + alcohol | cytosol | - | WP_003842809.1 or WP_003841143.1 or HMPREF9003_RS01475 | -
Acylneuraminyl hydrolase | N-acetylneuraminate + GT1b <=> GQ1 + H2O | cytosol | - | WP_003842825.1 or HMPREF9003_RS07930 or HMPREF9003_RS10100 or WP_003843094.1 or WP_003842839.1 or HMPREF9003_RS09885 or HMPREF9003_RS11370 or HMPREF9003_RS01725 or WP_003842584.1 or WP_003839199.1 or HMPREF9003_RS06580 or HMPREF9003_RS06520 or WP_003842916.1 or HMPREF9003_RS05065 or HMPREF9003_RS09745 or WP_003842085.1 or HMPREF9003_RS07040 or HMPREF9003_RS00190 or HMPREF9003_RS10185 or WP_052297010.1 or HMPREF9003_RS00195 or HMPREF9003_RS00200 or HMPREF9003_RS05825 | -
Acylneuraminyl hydrolase | N-acetylneuraminate + D-galactosyl-N-acylsphingosine + H+ <=> N-Acetylneuraminyl-Galactosylceramide + H2O | cytosol | - | WP_003842825.1 or HMPREF9003_RS07930 or HMPREF9003_RS10100 or WP_003843094.1 or WP_003842839.1 or HMPREF9003_RS09885 or HMPREF9003_RS11370 or HMPREF9003_RS01725 or WP_003842584.1 or WP_003839199.1 or HMPREF9003_RS06580 or WP_003842916.1 or HMPREF9003_RS06520 or HMPREF9003_RS05065 or HMPREF9003_RS09745 or WP_003842085.1 or HMPREF9003_RS07040 or HMPREF9003_RS00190 or HMPREF9003_RS10185 or WP_052297010.1 or HMPREF9003_RS00195 or HMPREF9003_RS00200 or HMPREF9003_RS05825 | -
beta-D-mannoside mannohydrolase | beta-D-Mannoside + H2O <=> D-Mannose + ROH | cytosol | - | WP_042329995.1 or HMPREF9003_RS07905 | -
D-Glucoside glucohydrolase | D-Glucoside + H2O <=> D-glucose + ROH | cytosol | 3.2.1.20, 3.2.1.22 | HMPREF9003_RS07905 or WP_042329995.1 | -
D-Galactosyl-N-acetyl-D-galactosaminyl-(N-acetylneuraminyl)-D- galactosyl-D-glucosylceramide galactohydrolase | ganglioside GM1 + H2O <=> N-Acetyl-D-galactosaminyl-1,4-beta-N-acetylneuraminyl-2,3-alpha-D- galactosyl-1,4-beta-D-glucosylceramide + D-Galactose | cytosol | - | HMPREF9003_RS10065 or HMPREF9003_RS10260 or HMPREF9003_RS02180 or HMPREF9003_RS05075 or HMPREF9003_RS01615 or WP_003840963.1 or WP_003842495.1 or HMPREF9003_RS09200 or HMPREF9003_RS06510 or HMPREF9003_RS08715 or HMPREF9003_RS01700 or WP_003841202.1 or WP_003841258.1 or WP_003843172.1 | -